Pyruvate Metabolism in an organism or community that the file does not name
Subsystem of iJL208 with inactive CHTNDAe (jclachance/iJL208), a genome-scale metabolic model of an organism or community that the file does not name. It holds 3 reactions and 3 genes.

- Acetate + ATP <=> Acetyl phosphate + ADP in the cytosol. acetate kinase (EC 2.7.2.1, 2.7.2.15), encoded by ackA [Mfl044].
- Acetyl-CoA + Phosphate <=> Acetyl phosphate + Coenzyme A in the cytosol. phosphotransacetylase (EC 2.3.1.8), encoded by Mfl043.
- L-Lactate + Nicotinamide adenine dinucleotide <=> H+ + Nicotinamide adenine dinucleotide - reduced + Pyruvate in the cytosol. L-lactate dehydrogenase (EC 1.1.1.27), encoded by ldh [Mfl596].